Path2Models BMID000000140275: Benzoate degradation
Organism: Thiobacillus denitrificans (strain ATCC 25259)
5 reactions and 3 genes.
The model assigns no subsystems; reactions are grouped by the KEGG pathway of their KEGG reaction, so a group may be only a fragment of its pathway. Arrows are two-way because the pipeline did not curate directions.

1. benzene,NADH:oxygene 1,2-oxidoreductase (MNXR7517_i), EC 1.14.12.3
   H(+) + NADH(2-) + benzene + dioxygen <-> cis-1,2-dihydrobenzene-1,2-diol + NAD(+)  (intracellular)
   Genes: Tbd_0271

2. acetaldehyde:NAD+ oxidoreductase (CoA-acetylating) (MNXR353_i), EC 1.2.1.10
   H(+) + NADH(2-) + acetyl-CoA(4-) <-> CoA + acetaldehyde + NAD(+)  (intracellular)

3. 4-Hydroxybenzoyl-CoA hydrolase (MNXR232_i), EC 3.1.2.23
   H2O + 4-hydroxybenzoyl-CoA(4-) <-> H(+) + CoA + 4-hydroxybenzoate  (intracellular)
   Genes: MetaCyc_GHWG_2259_MONOMER

4. (S)-3-Hydroxybutanoyl-CoA hydro-lyase (MNXR1863_i), EC 4.2.1.-, 4.2.1.116, 4.2.1.17, 4.2.1.55
   H2O + crotonoyl-CoA(4-) <-> (S)-3-hydroxybutanoyl-CoA(4-)  (intracellular)

5. R03966 (MNXR59574_i), EC 5.3.2.-, 5.3.2.6
   (3E)-2-oxohex-3-enedioate <-> (3E)-2-oxohex-3-enedioate  (intracellular)
   Genes: Tbd_0702